Oxidative Phosphorylation in an organism or community that the file does not name
Subsystem of SRR9219937.asm1 (Gibbons-Lab/2021_microbiome_course_data), a genome-scale metabolic model of an organism or community that the file does not name. It holds 60 reactions and 118 genes.
The model file names no subsystems; reactions are grouped by the subsystem or pathway that their identifiers have in BiGG, VMH, KEGG or MetaCyc, so a group may be only a fragment of its pathway.

- ADP [cytosol] + 4 H+ [periplasm] + Phosphate [cytosol] <-> ATP [cytosol] + H2O [cytosol] + 3 H+ [cytosol]. ATP synthase (four protons for one ATP) (periplasm) (EC 3.6.3.14), encoded by (k141_17_16 and k141_17_17 and k141_17_18 and k141_17_19 and k141_17_20 and k141_17_21 and k141_17_22 and k141_17_23) or (k141_17_16 and k141_17_17 and k141_17_18 and k141_17_19 and k141_17_20 and k141_17_21 and k141_17_22 and k141_17_23 and k141_17_24). MetaNetX MNXR96136.
- ATP [cytosol] + Calcium [extracellular space] + H2O [cytosol] -> ADP [cytosol] + Calcium [cytosol] + H+ [cytosol] + Phosphate [cytosol]. Calcium transport via ABC system (EC 3.6.3.8), encoded by k141_106_124. Rhea 18105, 18106; MetaNetX MNXR96434.
- 2 Ferrocytochrome c C42H53FeN8O6S2 + 0.5 O2 -> 2 Ferricytochrome c C42H52FeN8O6S2 + H2O in the cytosol. CYO1b, encoded by k141_59_66 and k141_59_67. MetaNetX MNXR96966.
- 2 H+ [cytosol] + 0.5 O2 [cytosol] + Ubiquinol-8 [cytosol] -> H2O [cytosol] + 2 H+ [extracellular space] + Ubiquinone-8 [cytosol]. Cytochrome oxidase bd (ubiquinol-8: 2 protons), encoded by k141_77_30 or (k141_38_70 and k141_77_30) or (k141_38_160 and k141_59_65 and k141_59_66 and k141_59_67 and k141_59_68 and k141_59_69 and k141_77_30) or (k141_59_65 and k141_59_66 and k141_59_67 and k141_59_68 and k141_59_69 and k141_77_29 and k141_77_30). MetaNetX MNXR97031.
- 2 H+ [cytosol] + 0.5 O2 [cytosol] + Ubiquinol-8 [cytosol] -> H2O [cytosol] + 2 H+ [periplasm] + Ubiquinone-8 [cytosol]. Cytochrome oxidase bd (ubiquinol-8: 2 protons) (periplasm), encoded by (k141_38_160 and k141_38_161) or (k141_77_29 and k141_77_30) or (k141_77_29 and k141_77_30 and k141_77_31). MetaNetX MNXR97031.
- 4 H+ [cytosol] + 0.5 O2 [cytosol] + Ubiquinol-8 [cytosol] -> H2O [cytosol] + 4 H+ [periplasm] + Ubiquinone-8 [cytosol]. Cytochrome oxidase bo3 (ubiquinol-8: 4 protons) (periplasm), encoded by k141_59_65 and k141_59_66 and k141_59_67 and k141_59_68. MetaNetX MNXR97036.
- 2 Ferrocytochrome c C42H53FeN8O6S2 [cytosol] + 2 H+ [cytosol] + 0.5 O2 [cytosol] -> 2 Ferricytochrome c C42H52FeN8O6S2 [cytosol] + H2O [cytosol] + 2 H+ [periplasm]. Cytochrome c oxidase aa3  2 protons1 electron    periplasm, encoded by k141_59_66 and k141_59_67.
- Formate [periplasm] + 2 H+ [cytosol] + Ubiquinone-8 [cytosol] -> CO2 [periplasm] + H+ [periplasm] + Ubiquinol-8 [cytosol]. Formate dehydrogenase (quinone-8) (periplasm), encoded by (k141_1_41 and k141_1_42) or (k141_136_19 and k141_136_20 and k141_136_21) or (k141_136_21 and k141_1_41 and k141_1_42) or (k141_1_41 and k141_1_42 and k141_1_43). Rhea 29075, 29076; MetaNetX MNXR99478.
- Formate [periplasm] + 2 H+ [cytosol] + Ubiquinone-8 [cytosol] -> CO2 [cytosol] + H+ [periplasm] + Ubiquinol-8 [cytosol]. Formate dehydrogenase (quinone-8) (periplasm) (EC 1.2.2.1), encoded by (k141_136_19 and k141_136_20 and k141_136_21) or (k141_1_41 and k141_1_42 and k141_1_43). MetaNetX MNXR99479.
- Glycerol 3-phosphate + Ubiquinone-8 -> Dihydroxyacetone phosphate + Ubiquinol-8 in the cytosol. Glycerol-3-phosphate dehydrogenase (ubiquinone-8), encoded by k141_53_2 or (k141_176_136 and k141_176_137) or (k141_176_136 and k141_176_137 and k141_176_138). Rhea 28751, 28752; MetaNetX MNXR99880.
- D-Glucose [periplasm] + H2O [periplasm] + Ubiquinone-8 [cytosol] -> D-Gluconate [periplasm] + H+ [periplasm] + Ubiquinol-8 [cytosol]. Glucose dehydrogenase (ubiquinone-8 as acceptor) (periplasm), encoded by k141_112_24 or k141_196_187. MetaNetX MNXR100177.
- Hydrogen [cytosol] + 2 H+ [cytosol] + Ubiquinone-8 [cytosol] -> 2 H+ [periplasm] + Ubiquinol-8 [cytosol]. Hydrogenase (ubiquinone-8: 2 protons) (periplasm), encoded by (k141_156_58 and k141_156_61) or (k141_38_154 and k141_38_155) or (k141_38_154 and k141_38_155 and k141_38_156) or (k141_156_58 and k141_156_59 and k141_156_60 and k141_156_61) or (k141_230_37 and k141_230_38 and k141_230_39 and k141_230_40 and k141_230_41 and k141_230_42) or (k141_230_37 and k141_230_38 and k141_230_39 and k141_230_41 and k141_230_42 and k141_23_25). Rhea 29059, 29060; MetaNetX MNXR100753.
- D-Lactate + Ubiquinone-8 -> Pyruvate + Ubiquinol-8 in the cytosol. D-lactate dehydrogenase, encoded by k141_118_36 or (k141_156_34 and k141_156_35 and k141_156_36). Rhea 29079, 29080; MetaNetX MNXR101039.
- H2O + Pyruvate + Ubiquinone-8 -> Acetate + CO2 + Ubiquinol-8 in the cytosol. Pyruvate oxidase, encoded by k141_38_55. Rhea 29167, 29168; MetaNetX MNXR103067.
- L-Lactate + Ubiquinone-8 -> Pyruvate + Ubiquinol-8 in the cytosol. L-Lactate dehydrogenase (ubiquinone) (EC 1.1.2.3), encoded by k141_97_12 or (k141_79_10 and k141_79_11 and k141_79_9). MetaNetX MNXR101273.
- 4 H+ [cytosol] + NADH [cytosol] + Ubiquinone-8 [cytosol] -> 3 H+ [periplasm] + NAD+ [cytosol] + Ubiquinol-8 [cytosol]. NADH dehydrogenase (ubiquinone-8 & 3 protons) (periplasm) (EC 1.6.5.3), encoded by (k141_176_100 and k141_176_89 and k141_176_90 and k141_176_91 and k141_176_92 and k141_176_93 and k141_176_95 and k141_176_96 and k141_176_97 and k141_176_98 and k141_176_99) or (k141_176_100 and k141_176_101 and k141_176_89 and k141_176_90 and k141_176_91 and k141_176_92 and k141_176_93 and k141_176_94 and k141_176_95 and k141_176_96 and k141_176_97 and k141_176_98 and k141_176_99). MetaNetX MNXR101864.
- H+ + NADH + Ubiquinone-8 -> NAD+ + Ubiquinol-8 in the cytosol. NADH dehydrogenase (ubiquinone-8 ), encoded by k141_15_12 or k141_176_101 or k141_196_113 or k141_19_4 or k141_38_84 or k141_84_32 or (k141_176_100 and k141_176_101 and k141_176_89 and k141_176_90 and k141_176_91 and k141_176_92 and k141_176_93 and k141_176_94 and k141_176_95 and k141_176_96 and k141_176_97 and k141_176_98 and k141_176_99 and k141_1_112) or (k141_176_100 and k141_176_101 and k141_176_89 and k141_176_90 and k141_176_91 and k141_176_92 and k141_176_93 and k141_176_94 and k141_176_95 and k141_176_96 and k141_176_97 and k141_176_98 and k141_176_99 and k141_84_32). Rhea 29107, 29108; MetaNetX MNXR101872.
- H+ + NADPH + Ubiquinone-8 -> NADP+ + Ubiquinol-8 in the cytosol. NADPH Quinone Reductase (Ubiquinone-8), encoded by k141_156_93 or k141_216_73 or k141_38_84. Rhea 29111, 29112; MetaNetX MNXR101891.
- NAD+ + NADPH -> NADH + NADP+ in the cytosol. NAD transhydrogenase (EC 1.6.1.1, 1.6.1.2, 1.6.1.3), encoded by k141_1_112 or k141_94_10 or (k141_94_10 and k141_94_11). Rhea 11692, 11693; KEGG R00112; MetaNetX MNXR101898.
- 2 H+ [cytosol] + Nitrate [cytosol] + Ubiquinol-8 [cytosol] -> H2O [cytosol] + 2 H+ [extracellular space] + Nitrite [cytosol] + Ubiquinone-8 [cytosol]. Nitrate reductase (Ubiquinol-8), encoded by k141_135_11 or (k141_135_11 and k141_136_30 and k141_136_32). Rhea 29147, 29148; MetaNetX MNXR101986.
- 5 H+ + 3 NADH + Nitrite -> 2 H2O + 3 NAD+ + Ammonium in the cytosol. Nitrite Reductase (NADH) (EC 1.7.1.15, 1.7.1.4), encoded by k141_53_62 or (k141_53_61 and k141_53_62). Rhea 24628, 24629; KEGG R00787; MetaNetX MNXR102062.
- 2 H+ [cytosol] + Nitrate [cytosol] + Ubiquinol-8 [cytosol] -> H2O [cytosol] + 2 H+ [periplasm] + Nitrite [cytosol] + Ubiquinone-8 [cytosol]. Nitrate reductase (Ubiquinol-8) (periplasm), encoded by (k141_135_11 and k141_135_12 and k141_135_13 and k141_135_14) or (k141_135_11 and k141_136_30 and k141_136_31 and k141_136_32) or (k141_136_29 and k141_136_30 and k141_136_31 and k141_136_32). Rhea 29147, 29148; MetaNetX MNXR101986.
- ATP + Phosphate -> ADP + Diphosphate in the cytosol. Polyphosphate kinase, encoded by k141_23_11.
- ATP + Diphosphate -> ADP + Inorganic triphosphate in the cytosol. Polyphosphate kinase, encoded by k141_23_11.
- 2 O2 + Ubiquinol-8 -> 2 H+ + 2 Superoxide anion + Ubiquinone-8 in the cytosol. Quinol monooxygenase (Ubiquinol-8), encoded by k141_156_94. Rhea 29175, 29176; MetaNetX MNXR103392.
- FADH2 + Ubiquinone-8 -> FAD + Ubiquinol-8 in the cytosol. Succinate dehyrdogenase, encoded by k141_196_109 or (k141_77_18 and k141_77_19 and k141_77_20 and k141_77_21). MetaNetX MNXR104630.
- Ubiquinone-8 + Succinate -> Fumarate + Ubiquinol-8 in the cytosol. Succinate dehydrogenase (irreversible), encoded by (k141_77_20 and k141_77_21) or (k141_77_18 and k141_77_20 and k141_77_21) or (k141_77_18 and k141_77_19 and k141_77_20 and k141_77_21). Rhea 29187, 29188; MetaNetX MNXR99641.
- Ubiquinol-8 [cytosol] + Tetrathionate [periplasm] -> 2 H+ [periplasm] + Ubiquinone-8 [cytosol] + 2 Thiosulfate [periplasm]. Tetrathionate Dehydrogenase ubiquinone 8  periplasm, encoded by k141_216_51. MetaNetX MNXR104781.
- 2 H+ [periplasm] + Menaquinol 8 [cytosol] + Thiosulfate [periplasm] -> Hydrogen sulfide [periplasm] + 2 H+ [cytosol] + Menaquinone 8 [cytosol] + Sulfite [periplasm]. Thiosulfate Dehydrogenase menaquinone 8  periplasm, encoded by k141_38_77 and k141_91_3 and k141_91_4. MetaNetX MNXR104960.
- Formate [periplasm] + 2 H+ [cytosol] + Menaquinone 8 [cytosol] -> CO2 [periplasm] + H+ [periplasm] + Menaquinol 8 [cytosol]. Formate Dehydrogenase (menaquinone-8) (periplasm), encoded by (k141_1_41 and k141_1_42) or (k141_136_19 and k141_136_20 and k141_136_21) or (k141_136_21 and k141_1_41 and k141_1_42) or (k141_1_41 and k141_1_42 and k141_1_43). MetaNetX MNXR99480.
- 2 H+ [cytosol] + Menaquinol 8 [cytosol] + 0.5 O2 [cytosol] -> H2O [cytosol] + 2 H+ [periplasm] + Menaquinone 8 [cytosol]. Cytochrome oxidase bd (menaquinol-8: 2 protons) (periplasm), encoded by (k141_38_160 and k141_38_161) or (k141_77_29 and k141_77_30) or (k141_38_69 and k141_38_70 and k141_77_29 and k141_77_30). MetaNetX MNXR97032.
- Formate [periplasm] + 2 H+ [cytosol] + Menaquinone 8 [cytosol] -> CO2 [cytosol] + H+ [periplasm] + Menaquinol 8 [cytosol]. Formate Dehydrogenase (menaquinone-8) (periplasm) (EC 1.2.2.1), encoded by (k141_136_19 and k141_136_20 and k141_136_21) or (k141_1_41 and k141_1_42 and k141_1_43). MetaNetX MNXR99481.
- Dimethyl sulfoxide [periplasm] + Menaquinol 8 [cytosol] -> Dimethyl sulfide [periplasm] + H2O [periplasm] + Menaquinone 8 [cytosol]. Dimethyl sulfoxide reductase (Menaquinol 8) (periplasm), encoded by k141_232_77 or k141_38_78 or (k141_232_77 and k141_232_78) or (k141_38_77 and k141_38_78) or (k141_38_77 and k141_38_78 and k141_38_79) or (k141_38_78 and k141_94_23 and k141_94_25). MetaNetX MNXR97530.
- Glycerol 3-phosphate + Menaquinone 8 -> Dihydroxyacetone phosphate + Menaquinol 8 in the cytosol. Glycerol-3-phosphate dehydrogenase (menaquinone-8), encoded by k141_53_2 or (k141_176_136 and k141_176_137) or (k141_176_136 and k141_176_137 and k141_176_138). Rhea 29223, 29224; MetaNetX MNXR99881.
- 2 H+ [cytosol] + Menaquinol 8 [cytosol] + Nitrate [cytosol] -> H2O [cytosol] + 2 H+ [extracellular space] + Menaquinone 8 [cytosol] + Nitrite [cytosol]. Nitrate reductase (Menaquinol-8), encoded by k141_135_11 and k141_136_30 and k141_136_32. Rhea 29139, 29140; MetaNetX MNXR101988.
- Hydrogen [cytosol] + 2 H+ [cytosol] + Menaquinone 8 [cytosol] -> 2 H+ [periplasm] + Menaquinol 8 [cytosol]. Hydrogenase (menaquinone8: 2 protons) (periplasm), encoded by (k141_156_58 and k141_156_61) or (k141_38_154 and k141_38_155) or (k141_38_154 and k141_38_155 and k141_38_156) or (k141_156_58 and k141_156_59 and k141_156_60 and k141_156_61). Rhea 29051, 29052; MetaNetX MNXR100754.
- 2 H+ [cytosol] + Menaquinol 8 [cytosol] + Nitrate [cytosol] -> H2O [cytosol] + 2 H+ [periplasm] + Menaquinone 8 [cytosol] + Nitrite [cytosol]. Nitrate reductase (Menaquinol-8) (periplasm), encoded by (k141_135_11 and k141_135_12) or (k141_135_11 and k141_135_12 and k141_135_14) or (k141_135_11 and k141_135_12 and k141_135_13 and k141_135_14) or (k141_135_11 and k141_136_30 and k141_136_31 and k141_136_32) or (k141_136_29 and k141_136_30 and k141_136_31 and k141_136_32). Rhea 29139, 29140; MetaNetX MNXR101988.
- L-Lactate + Menaquinone 8 -> Menaquinol 8 + Pyruvate in the cytosol. L-Lactate dehydrogenase (menaquinone) (EC 1.1.2.3), encoded by k141_97_12 or (k141_79_10 and k141_79_11 and k141_79_9). MetaNetX MNXR101275.
- Menaquinol 8 + 2 O2 -> 2 H+ + Menaquinone 8 + 2 Superoxide anion in the cytosol. Quinol monooxygenase (menaquinol 8), encoded by k141_156_94. Rhea 29183, 29184; MetaNetX MNXR103393.
- H+ + Menaquinone 8 + NADH -> Menaquinol 8 + NAD+ in the cytosol. NADH dehydrogenase (menaquinone-8 & 0 protons), encoded by k141_15_12 or k141_196_113 or k141_19_4 or k141_84_32 or (k141_176_100 and k141_176_101 and k141_176_90 and k141_176_91 and k141_176_93 and k141_176_94 and k141_176_97 and k141_176_98 and k141_176_99 and k141_230_42) or (k141_176_100 and k141_176_101 and k141_176_89 and k141_176_90 and k141_176_91 and k141_176_92 and k141_176_93 and k141_176_94 and k141_176_95 and k141_176_96 and k141_176_97 and k141_176_98 and k141_176_99 and k141_1_112) or (k141_176_100 and k141_176_101 and k141_176_89 and k141_176_90 and k141_176_91 and k141_176_92 and k141_176_93 and k141_176_94 and k141_176_95 and k141_176_96 and k141_176_97 and k141_176_98 and k141_176_99 and k141_84_32). Rhea 29243, 29244; MetaNetX MNXR101863.
- Menaquinol 8 [cytosol] + Tetrathionate [periplasm] -> 2 H+ [periplasm] + Menaquinone 8 [cytosol] + 2 Thiosulfate [periplasm]. Tetrathionate Dehydrogenase menaquinone 8  periplasm, encoded by k141_216_51. MetaNetX MNXR104779.
- 4 H+ [cytosol] + Menaquinone 8 [cytosol] + NADH [cytosol] -> 3 H+ [periplasm] + Menaquinol 8 [cytosol] + NAD+ [cytosol]. NADH dehydrogenase (menaquinone-8 & 3 protons) (periplasm) (EC 1.6.5.3), encoded by (k141_176_100 and k141_176_89 and k141_176_90 and k141_176_91 and k141_176_92 and k141_176_93 and k141_176_95 and k141_176_96 and k141_176_97 and k141_176_98 and k141_176_99) or (k141_176_100 and k141_176_101 and k141_176_89 and k141_176_90 and k141_176_91 and k141_176_92 and k141_176_93 and k141_176_94 and k141_176_95 and k141_176_96 and k141_176_97 and k141_176_98 and k141_176_99). MetaNetX MNXR101865.
- H+ [periplasm] + Menaquinol 8 [cytosol] + Trimethylamine N-oxide [periplasm] -> H2O [periplasm] + Menaquinone 8 [cytosol] + Trimethylamine [periplasm]. Trimethylamine N-oxide reductase (menaquinol 8) (periplasm), encoded by k141_232_77 or (k141_15_4 and k141_15_5) or (k141_232_77 and k141_232_78). MetaNetX MNXR104879.
- H+ + Menaquinone 8 + NADPH -> Menaquinol 8 + NADP+ in the cytosol. NADPH Quinone Reductase (Menaquinone-8), encoded by k141_156_93 or k141_15_12 or (k141_176_94 and k141_23_46). Rhea 29115, 29116; MetaNetX MNXR101892.
- 2-Demethylmenaquinol 8 [cytosol] + 2 H+ [periplasm] + Thiosulfate [periplasm] -> 2-Demethylmenaquinone 8 [cytosol] + Hydrogen sulfide [periplasm] + 2 H+ [cytosol] + Sulfite [periplasm]. Thiosulfate Dehydrogenase Demethylmenaquinol 8  periplasm, encoded by k141_38_77 and k141_91_3 and k141_91_4. MetaNetX MNXR104961.
- 2-Demethylmenaquinone 8 + Glycerol 3-phosphate -> 2-Demethylmenaquinol 8 + Dihydroxyacetone phosphate in the cytosol. Glycerol-3-phosphate dehydrogenase (demethylmenaquinone-8) (EC 1.1.99.5), encoded by (k141_176_136 and k141_176_137) or (k141_176_136 and k141_176_137 and k141_176_138). MetaNetX MNXR99882.
- 2-Demethylmenaquinol 8 [cytosol] + Dimethyl sulfoxide [periplasm] -> 2-Demethylmenaquinone 8 [cytosol] + Dimethyl sulfide [periplasm] + H2O [periplasm]. Dimethyl sulfoxide reductase (Demethylmenaquinol 8) (periplasm), encoded by k141_232_77 or k141_38_78 or (k141_232_77 and k141_232_78) or (k141_38_77 and k141_38_78) or (k141_38_77 and k141_38_78 and k141_38_79). MetaNetX MNXR97532.
- 2-Demethylmenaquinone 8 [cytosol] + Hydrogen [cytosol] + 2 H+ [cytosol] -> 2-Demethylmenaquinol 8 [cytosol] + 2 H+ [periplasm]. Hydrogenase (Demethylmenaquinone-8: 2 protons) (periplasm) (EC 1.18.99.1), encoded by (k141_156_58 and k141_156_61) or (k141_38_154 and k141_38_155) or (k141_38_154 and k141_38_155 and k141_38_156) or (k141_156_58 and k141_156_59 and k141_156_60 and k141_156_61). MetaNetX MNXR100755.
- 2-Demethylmenaquinol 8 [cytosol] + Tetrathionate [periplasm] -> 2-Demethylmenaquinone 8 [cytosol] + 2 H+ [periplasm] + 2 Thiosulfate [periplasm]. Tetrathionate Dehydrogenase Demethylmenaquinol 8 periplasm, encoded by k141_216_51. MetaNetX MNXR104780.
- 2-Demethylmenaquinone 8 [cytosol] + 4 H+ [cytosol] + NADH [cytosol] -> 2-Demethylmenaquinol 8 [cytosol] + 3 H+ [periplasm] + NAD+ [cytosol]. NADH dehydrogenase (demethylmenaquinone-8 & 3 protons) (periplasm) (EC 1.6.5.3), encoded by (k141_176_100 and k141_176_89 and k141_176_90 and k141_176_91 and k141_176_92 and k141_176_93 and k141_176_95 and k141_176_96 and k141_176_97 and k141_176_98 and k141_176_99) or (k141_176_100 and k141_176_101 and k141_176_89 and k141_176_90 and k141_176_91 and k141_176_92 and k141_176_93 and k141_176_94 and k141_176_95 and k141_176_96 and k141_176_97 and k141_176_98 and k141_176_99). MetaNetX MNXR101866.
- 2-Demethylmenaquinol 8 [cytosol] + H+ [periplasm] + Trimethylamine N-oxide [periplasm] -> 2-Demethylmenaquinone 8 [cytosol] + H2O [periplasm] + Trimethylamine [periplasm]. Trimethylamine N-oxide reductase (demethylmenaquinol 8) (periplasm), encoded by k141_232_77 or (k141_15_4 and k141_15_5) or (k141_232_77 and k141_232_78). MetaNetX MNXR104881.
- 2-Demethylmenaquinone 8 + H+ + NADH -> 2-Demethylmenaquinol 8 + NAD+ in the cytosol. NADH dehydrogenase (demethylmenaquinone-8 & 0 protons), encoded by k141_15_12 or k141_196_113 or k141_19_4 or k141_84_32 or (k141_176_100 and k141_176_101 and k141_176_90 and k141_176_91 and k141_176_93 and k141_176_94 and k141_176_97 and k141_176_98 and k141_176_99 and k141_230_42) or (k141_176_100 and k141_176_101 and k141_176_89 and k141_176_90 and k141_176_91 and k141_176_92 and k141_176_93 and k141_176_94 and k141_176_95 and k141_176_96 and k141_176_97 and k141_176_98 and k141_176_99 and k141_1_112) or (k141_176_100 and k141_176_101 and k141_176_89 and k141_176_90 and k141_176_91 and k141_176_92 and k141_176_93 and k141_176_94 and k141_176_95 and k141_176_96 and k141_176_97 and k141_176_98 and k141_176_99 and k141_84_32). Rhea 30507, 30508; MetaNetX MNXR101876.
- 2-Demethylmenaquinone 8 + H+ + NADPH -> 2-Demethylmenaquinol 8 + NADP+ in the cytosol. NADPH Quinone Reductase (2-Demethylmenaquinone-8), encoded by k141_156_93. Rhea 30511, 30512; MetaNetX MNXR101893.
- 2 H+ [periplasm] + Ubiquinol-8 [cytosol] + Thiosulfate [periplasm] -> Hydrogen sulfide [periplasm] + 2 H+ [cytosol] + Ubiquinone-8 [cytosol] + Sulfite [periplasm]. Thiosulfate Dehydrogenase ubiquinone 8  periplasm, encoded by k141_38_77 and k141_91_3 and k141_91_4. MetaNetX MNXR104962.
- 2 H+ [extracellular space] + NADH [cytosol] + NADP+ [cytosol] -> 2 H+ [cytosol] + NAD+ [cytosol] + NADPH [cytosol]. NAD(P) transhydrogenase (EC 1.6.1.1), encoded by k141_1_112. MetaNetX MNXR104805.
- 2 H+ [periplasm] + NADH [cytosol] + NADP+ [cytosol] -> 2 H+ [cytosol] + NAD+ [cytosol] + NADPH [cytosol]. NAD(P) transhydrogenase (periplasm) (EC 1.6.1.1), encoded by k141_1_112 or (k141_94_10 and k141_94_11). MetaNetX MNXR104805.
- H+ + NADPH + Oxidized thioredoxin -> NADP+ + Reduced thioredoxin in the cytosol. Thioredoxin reductase (NADPH) (EC 1.6.4.5, 1.8.1.9), encoded by k141_127_19 or k141_18_26 or k141_200_34 or k141_38_71 or k141_59_6 or k141_83_17 or (k141_127_19 and k141_83_17) or (k141_200_34 and k141_38_71) or (k141_38_71 and k141_83_17). KEGG R02016; MetaNetX MNXR104766.
- Ubiquinol-8 [cytosol] + Trithionate [extracellular space] -> 4 H+ [cytosol] + Ubiquinone-8 [cytosol] + Sulfite [extracellular space] + Thiosulfate [extracellular space]. Trithionate Reductase, encoded by k141_216_51. MetaNetX MNXR104974.
- L-Carnitine + Crotonobetainyl-CoA <-> L-Carnitinyl-CoA + Crotonobetaine in the cytosol. Crotonobetainyl-CoA: carnitine CoA transferase (EC 2.8.3.21), encoded by k141_196_105. Rhea 28526, 28527; KEGG R10643; MetaNetX MNXR96899.
- L-Carnitinyl-CoA <-> Crotonobetainyl-CoA + H2O in the cytosol. Carnityl-CoA dehydratse (EC 4.2.1.149), encoded by k141_196_103. Rhea 28338, 28339; KEGG R10675; MetaNetX MNXR96900.